Sulfur metabolism in an organism or community that the file does not name
Subsystem of 1496.3076.PATRIC.KEGGprot.bhi (csbl/cdifficile_diet_interactions), a genome-scale metabolic model of an organism or community that the file does not name. It holds 5 reactions and 7 genes.
The model file names no subsystems; reactions are grouped by the subsystem or pathway that their identifiers have in BiGG, VMH, KEGG or MetaCyc, so a group may be only a fragment of its pathway.
Identifiers like oho:Oweho_1258 are KEGG genes, often of other species, which seem to stand in for this genome's matching genes.

- 3-phosphoadenylylsulfate + H2O → APS + Phosphate in the cytosol. 3'-Phospho-5'-Adenylyl Sulfate 3'-Phosphohydrolase (EC 3.1.3.7), encoded by oho:Oweho_1258 or cdc:CD196_1175.
- Methyl sulfide + H2O + mql7 ⇌ DMSO + Menaquinol in the cytosol. dimethyl sulfide:menaquinone oxidoreductase (EC 1.8.5.3), encoded by loki:Lokiarch_16140 or vfi:VF_A0081.
- HCN + H2S2O3 ⇌ Thiocyanate + H+ + Sulfite in the cytosol. thiosulfate:cyanide sulfurtranserase (EC 2.8.1.1), encoded by cdf:CD630_15350.
- Alkanesulfonate + O2 + FMNH2 ⇌ H2O + FMN + Sulfite + RCHO in the cytosol. alkanesulfonate, reduced-FMN:oxygen oxidoreductase (EC 1.14.14.5), encoded by pam:PANA_1376.
- 3-phosphoadenylylsulfate + trdrd ⇌ Adenosine 3-5-bisphosphate + H+ + Sulfite + trdox in the cytosol. Phosphoadenylyl-Sulfate Reductase (Thioredoxin) (EC 1.8.4.8), encoded by mif:Metin_0436.

Genes: oho:Oweho_1258, cdc:CD196_1175, loki:Lokiarch_16140, vfi:VF_A0081, cdf:CD630_15350, pam:PANA_1376, mif:Metin_0436